Organism: Escherichia coli K-12 MG1655
Source: ECMDB

Proteins:
1-acyl-sn-glycerol-3-phosphate acyltransferase (plsC, b3018, P26647); Acyl carrier protein (acpP, b1094, P0A6A8); CDP-diacylglycerol--glycerol-3-phosphate 3-phosphatidyltransferase (pgsA, b1912, P0ABF8); CDP-diacylglycerol--serine O-phosphatidyltransferase (pssA, b2585, P23830); Cardiolipin synthase C (clsC, b1046, P75919); Glycerol-3-phosphate acyltransferase (plsB, b4041, P0A7A7); Glycerol-3-phosphate dehydrogenase [NAD(P)+] (gpsA, b3608, P0A6S7); Phosphatidate cytidylyltransferase (cdsA, b0175, P0ABG1); Phosphatidylserine decarboxylase proenzyme (psd, b4160, P0A8K1)

Metabolites:
CDP-DG(19:1(9Z)/18:1(9Z)); CL(19:0cycv8c/15:0cyclo/18:1(9Z)/19:0cycv8c); Carbon dioxide; Coenzyme A; Cytidine monophosphate; Cytidine triphosphate; DG(19:1(9Z)/18:1(9Z)/0:0); Dihydroxyacetone phosphate; Ethanolamine; Glycerol 3-phosphate; Hydrogen ion; L-Serine; LPA(18:1(9Z)/0:0); NADP; NADPH; Octadecenoyl-CoA (N-C18:1CoA); PE(18:1(9Z)/19:iso); PG(15:0/19:iso); PGP(18:1(9Z)/18:1(9Z)); PS(18:1(9Z)/19:iso); PS(19:iso/18:1(9Z)); Pyrophosphate; Stearoyl-CoA

Reactions of these enzymes among the pathway's metabolites:
1. Dihydroxyacetone phosphate + Hydrogen Ion + NADPH => NADP + Glycerol 3-phosphate; enzyme: Glycerol-3-phosphate dehydrogenase [NAD(P)+] (gpsA)
2. DG(19:1(9Z)/18:1(9Z)/0:0) + Hydrogen Ion + Cytidine triphosphate => Pyrophosphate + CDP-DG(19:1(9Z)/18:1(9Z)); enzyme: Phosphatidate cytidylyltransferase (cdsA)
3. CDP-DG(19:1(9Z)/18:1(9Z)) + Glycerol 3-phosphate => Hydrogen Ion + Cytidine monophosphate + PGP(18:1(9Z)/18:1(9Z)); enzyme: CDP-diacylglycerol--glycerol-3-phosphate 3-phosphatidyltransferase (pgsA)

Pathway: phospholipid biosynthesis (CL(19:0cycv8c/15:0cyclo/18:1(9Z)/19:0cycv8c)) (PW001304)